Pathway: Biosynthesis of amino acids - Curtobacterium sp. YC1
KEGG pathway cuy01230
Organism: Curtobacterium sp. YC1 (Prokaryotes > Bacteria > Actinomycetota > Curtobacterium)
The steps and any description are KEGG's general ones. This genome's genes are matched to them by orthology.
Only part of this genome's gene assignments is listed here.
Class: Pathway map

Valine/isoleucine biosynthesis, pyruvate => valine / 2-oxobutanoate => isoleucine (module M00019, complete in this genome)
1) Pyruvate => (S)-2-Acetolactate. (S)-2-Acetolactate + CO2 <=> 2 Pyruvate (R00226, EC 2.2.1.6). Catalysed by acetolactate synthase I/II/III large subunit: I8920_09900; acetolactate synthase I/III small subunit: ilvN (I8920_09895).
2) (S)-2-Acetolactate <=> 3-Hydroxy-3-methyl-2-oxobutanoic acid (R05071, EC 1.1.1.86). Catalysed by ketol-acid reductoisomerase: ilvC (I8920_09890).
3) 3-Hydroxy-3-methyl-2-oxobutanoic acid => (R)-2,3-Dihydroxy-3-methylbutanoate. (R)-2,3-Dihydroxy-3-methylbutanoate + NADP+ <=> 3-Hydroxy-3-methyl-2-oxobutanoic acid + NADPH + H+ (R04440, EC 1.1.1.86). Catalysed by ketol-acid reductoisomerase: ilvC.
Alternative to steps 2-3: (S)-2-Acetolactate => (R)-2,3-Dihydroxy-3-methylbutanoate. (R)-2,3-Dihydroxy-3-methylbutanoate + NADP+ <=> (S)-2-Acetolactate + NADPH + H+ (R04439, EC 1.1.1.86). Catalysed by ketol-acid reductoisomerase: ilvC.
4) (R)-2,3-Dihydroxy-3-methylbutanoate => 3-Methyl-2-oxobutanoic acid. (R)-2,3-Dihydroxy-3-methylbutanoate <=> 3-Methyl-2-oxobutanoic acid + H2O (R04441, EC 4.2.1.9). Catalysed by dihydroxy-acid dehydratase: ilvD (I8920_09905).
5) 3-Methyl-2-oxobutanoic acid <=> L-Valine. Reaction R01214.
6) New starting compound: 2-Oxobutanoate => (S)-2-Aceto-2-hydroxybutanoate. Pyruvate + 2-Oxobutanoate <=> (S)-2-Aceto-2-hydroxybutanoate + CO2 (R08648, EC 2.2.1.6). Catalysed by acetolactate synthase I/II/III large subunit: I8920_09900; acetolactate synthase I/III small subunit: ilvN.
7) (S)-2-Aceto-2-hydroxybutanoate <=> (R)-3-Hydroxy-3-methyl-2-oxopentanoate (R05069, EC 1.1.1.86). Catalysed by ketol-acid reductoisomerase: ilvC.
8) (R)-3-Hydroxy-3-methyl-2-oxopentanoate => (R)-2,3-Dihydroxy-3-methylpentanoate. (R)-2,3-Dihydroxy-3-methylpentanoate + NADP+ <=> (R)-3-Hydroxy-3-methyl-2-oxopentanoate + NADPH + H+ (R05068, EC 1.1.1.86). Catalysed by ketol-acid reductoisomerase: ilvC.
9) (R)-2,3-Dihydroxy-3-methylpentanoate => (S)-3-Methyl-2-oxopentanoic acid. (R)-2,3-Dihydroxy-3-methylpentanoate <=> (S)-3-Methyl-2-oxopentanoic acid + H2O (R05070, EC 4.2.1.9). Catalysed by dihydroxy-acid dehydratase: ilvD.
10) (S)-3-Methyl-2-oxopentanoic acid <=> L-Isoleucine. Reaction R02199.

Glycolysis, core module involving three-carbon compounds (module M00002, complete in this genome)
1) Glycerone phosphate <=> D-Glyceraldehyde 3-phosphate. D-Glyceraldehyde 3-phosphate <=> Glycerone phosphate (R01015, EC 5.3.1.1). Catalysed by triosephosphate isomerase (TIM): I8920_00180, I8920_08345.
2) D-Glyceraldehyde 3-phosphate <=> 3-Phospho-D-glyceroyl phosphate. D-Glyceraldehyde 3-phosphate + Orthophosphate + NAD+ <=> 3-Phospho-D-glyceroyl phosphate + NADH + H+ (R01061, EC 1.2.1.12). Catalysed by glyceraldehyde 3-phosphate dehydrogenase (phosphorylating): gap (I8920_08355).
3) 3-Phospho-D-glyceroyl phosphate <=> 3-Phospho-D-glycerate. Reaction R01512.
4) 3-Phospho-D-glycerate <=> 2-Phospho-D-glycerate. 2-Phospho-D-glycerate <=> 3-Phospho-D-glycerate (R01518, EC 5.4.2.11). Catalysed by 2,3-bisphosphoglycerate-dependent phosphoglycerate mutase: I8920_13810.
5) 2-Phospho-D-glycerate <=> Phosphoenolpyruvate. 2-Phospho-D-glycerate <=> Phosphoenolpyruvate + H2O (R00658, EC 4.2.1.11). Catalysed by enolase 1/2/3: eno (I8920_03680).
6) Phosphoenolpyruvate => Pyruvate. ATP + Pyruvate <=> ADP + Phosphoenolpyruvate (R00200, EC 2.7.1.40). Catalysed by pyruvate kinase: pyk (I8920_08440).

Shikimate pathway, phosphoenolpyruvate + erythrose-4P => chorismate (module M00022, complete in this genome)
1) Phosphoenolpyruvate + D-Erythrose 4-phosphate => 2-Dehydro-3-deoxy-D-arabino-heptonate 7-phosphate. Phosphoenolpyruvate + D-Erythrose 4-phosphate + H2O <=> 2-Dehydro-3-deoxy-D-arabino-heptonate 7-phosphate + Orthophosphate (R01826, EC 2.5.1.54). Catalysed by 3-deoxy-7-phosphoheptulonate synthase: I8920_06260.
2) 2-Dehydro-3-deoxy-D-arabino-heptonate 7-phosphate => 3-Dehydroquinate. Reaction R03083.
3) 3-Dehydroquinate => 3-Dehydroshikimate. 3-Dehydroquinate <=> 3-Dehydroshikimate + H2O (R03084, EC 4.2.1.10). Catalysed by 3-dehydroquinate dehydratase II: aroQ (I8920_11305).
4) 3-Dehydroshikimate => Shikimate. Reaction R02413.
5) Shikimate => Shikimate 3-phosphate. Reaction R02412.
6) Shikimate 3-phosphate => 5-O-(1-Carboxyvinyl)-3-phosphoshikimate. Phosphoenolpyruvate + Shikimate 3-phosphate <=> Orthophosphate + 5-O-(1-Carboxyvinyl)-3-phosphoshikimate (R03460, EC 2.5.1.19). Catalysed by 3-phosphoshikimate 1-carboxyvinyltransferase: aroA (I8920_09235).
7) 5-O-(1-Carboxyvinyl)-3-phosphoshikimate => Chorismate. 5-O-(1-Carboxyvinyl)-3-phosphoshikimate <=> Chorismate + Orthophosphate (R01714, EC 4.2.3.5). Catalysed by chorismate synthase: aroC (I8920_08635).

Ornithine biosynthesis, glutamate => ornithine (module M00028, complete in this genome)
1) L-Glutamate => N-Acetyl-L-glutamate. Acetyl-CoA + L-Glutamate <=> CoA + N-Acetyl-L-glutamate (R00259, EC 2.3.1.1). Catalysed by glutamate N-acetyltransferase / amino-acid N-acetyltransferase: argJ (I8920_13325).
2) N-Acetyl-L-glutamate => N-Acetyl-L-glutamate 5-phosphate. ATP + N-Acetyl-L-glutamate <=> ADP + N-Acetyl-L-glutamate 5-phosphate (R02649, EC 2.7.2.8). Catalysed by acetylglutamate kinase: argB (I8920_13320).
3) N-Acetyl-L-glutamate 5-phosphate => N-Acetyl-L-glutamate 5-semialdehyde. Reaction R03443.
4) N-Acetyl-L-glutamate 5-semialdehyde => N-Acetylornithine. Reaction R02283.
5) N-Acetylornithine => L-Ornithine. N-Acetylornithine + L-Glutamate <=> L-Ornithine + N-Acetyl-L-glutamate (R02282, EC 2.3.1.35). Catalysed by glutamate N-acetyltransferase / amino-acid N-acetyltransferase: argJ.

Pentose phosphate pathway, non-oxidative phase, fructose-6P => ribose-5P (module M00007, complete in this genome)
1) D-Fructose 6-phosphate + D-Glyceraldehyde 3-phosphate <=> D-Erythrose 4-phosphate + D-Xylulose 5-phosphate. Reaction R01067.
2) D-Erythrose 4-phosphate + D-Fructose 6-phosphate <=> Sedoheptulose 7-phosphate + D-Glyceraldehyde 3-phosphate. Sedoheptulose 7-phosphate + D-Glyceraldehyde 3-phosphate <=> D-Erythrose 4-phosphate + D-Fructose 6-phosphate (R08575, EC 2.2.1.2). Catalysed by transaldolase: tal (I8920_08310).
3) Sedoheptulose 7-phosphate + D-Glyceraldehyde 3-phosphate <=> D-Ribose 5-phosphate + D-Xylulose 5-phosphate. Reaction R01641.
4) D-Xylulose 5-phosphate <=> D-Ribulose 5-phosphate. D-Ribulose 5-phosphate <=> D-Xylulose 5-phosphate (R01529, EC 5.1.3.1). Catalysed by ribulose-phosphate 3-epimerase: rpe (I8920_08510).
5) D-Ribulose 5-phosphate <=> D-Ribose 5-phosphate. D-Ribose 5-phosphate <=> D-Ribulose 5-phosphate (R01056, EC 5.3.1.6). Catalysed by ribose 5-phosphate isomerase B: I8920_04750.

Cysteine biosynthesis, serine => cysteine (module M00021, complete in this genome)
1) L-Serine => O-Acetyl-L-serine. L-Serine + Acetyl-CoA <=> O-Acetyl-L-serine + CoA (R00586, EC 2.3.1.30). Catalysed by serine O-acetyltransferase: I8920_02655, I8920_11520.
2) O-Acetyl-L-serine + Hydrogen sulfide => L-Cysteine. O-Acetyl-L-serine + Hydrogen sulfide <=> L-Cysteine + Acetate (R00897, EC 2.5.1.47). Catalysed by cysteine synthase: cysK (I8920_11525).

Formaldehyde assimilation, ribulose monophosphate pathway (module M00345, complete in this genome)
1) D-Ribulose 5-phosphate + Formaldehyde <=> D-arabino-Hex-3-ulose 6-phosphate. Reaction R05338.
2) D-arabino-Hex-3-ulose 6-phosphate <=> D-Fructose 6-phosphate (R05339, EC 5.3.1.27). Catalysed by 6-phospho-3-hexuloisomerase: hxlB (I8920_15005).
3) D-Fructose 6-phosphate <=> D-Fructose 1,6-bisphosphate. ATP + D-Fructose 6-phosphate <=> ADP + D-Fructose 1,6-bisphosphate (R00756, EC 2.7.1.11). Catalysed by ATP-dependent phosphofructokinase / diphosphate-dependent phosphofructokinase: I8920_00620.
4) D-Fructose 1,6-bisphosphate <=> D-Glyceraldehyde 3-phosphate. Reaction R01068.

Proline biosynthesis, glutamate => proline (module M00015, complete in this genome)
1) L-Glutamate => L-Glutamyl 5-phosphate. ATP + L-Glutamate <=> ADP + L-Glutamyl 5-phosphate (R00239, EC 2.7.2.11). Catalysed by glutamate 5-kinase: proB (I8920_05025).
2) L-Glutamyl 5-phosphate => L-Glutamate 5-semialdehyde. Reaction R03313.
3) L-Glutamate 5-semialdehyde => (S)-1-Pyrroline-5-carboxylate. L-Glutamate 5-semialdehyde <=> (S)-1-Pyrroline-5-carboxylate + H2O (R03314). Non-enzymatic.
4) (S)-1-Pyrroline-5-carboxylate => L-Proline. L-Proline + NADP+ <=> (S)-1-Pyrroline-5-carboxylate + NADPH + H+ (R01251, EC 1.5.1.2). Catalysed by pyrroline-5-carboxylate reductase: proC (I8920_11145).

Histidine biosynthesis, PRPP => histidine (module M00026, partly present)
1) 5-Phospho-alpha-D-ribose 1-diphosphate => 1-(5-Phospho-D-ribosyl)-ATP. 1-(5-Phospho-D-ribosyl)-ATP + Diphosphate <=> ATP + 5-Phospho-alpha-D-ribose 1-diphosphate (R01071, EC 2.4.2.17). Catalysed by ATP phosphoribosyltransferase: I8920_08500.
2) 1-(5-Phospho-D-ribosyl)-ATP => Phosphoribosyl-AMP. 1-(5-Phospho-D-ribosyl)-ATP + H2O <=> Phosphoribosyl-AMP + Diphosphate (R04035, EC 3.6.1.31). Catalysed by phosphoribosyl-ATP pyrophosphohydrolase: I8920_08505.
3) Phosphoribosyl-AMP => 5-(5-Phospho-D-ribosylaminoformimino)-1-(5-phosphoribosyl)-imidazole-4-carboxamide. Reaction R04037.
4) 5-(5-Phospho-D-ribosylaminoformimino)-1-(5-phosphoribosyl)-imidazole-4-carboxamide <=> N-(5'-Phospho-D-1'-ribulosylformimino)-5-amino-1-(5''-phospho-D-ribosyl)-4-imidazolecarboxamide (R04640, EC 5.3.1.16). Catalysed by phosphoribosyl isomerase A: priA (I8920_05385).
5) N-(5'-Phospho-D-1'-ribulosylformimino)-5-amino-1-(5''-phospho-D-ribosyl)-4-imidazolecarboxamide => D-erythro-1-(Imidazol-4-yl)glycerol 3-phosphate. N-(5'-Phospho-D-1'-ribulosylformimino)-5-amino-1-(5''-phospho-D-ribosyl)-4-imidazolecarboxamide + L-Glutamine <=> D-erythro-1-(Imidazol-4-yl)glycerol 3-phosphate + 1-(5'-Phosphoribosyl)-5-amino-4-imidazolecarboxamide + L-Glutamate (R04558, EC 4.3.2.10). Catalysed by imidazole glycerol-phosphate synthase subunit HisF: hisF (I8920_08495); imidazole glycerol-phosphate synthase subunit HisH: hisH (I8920_05380).
6) D-erythro-1-(Imidazol-4-yl)glycerol 3-phosphate => 3-(Imidazol-4-yl)-2-oxopropyl phosphate. D-erythro-1-(Imidazol-4-yl)glycerol 3-phosphate <=> 3-(Imidazol-4-yl)-2-oxopropyl phosphate + H2O (R03457, EC 4.2.1.19). Catalysed by imidazoleglycerol-phosphate dehydratase: hisB (I8920_05375).
7) 3-(Imidazol-4-yl)-2-oxopropyl phosphate => L-Histidinol phosphate. Reaction R03243.
8) L-Histidinol phosphate => L-Histidinol. Reaction R03013.
9) L-Histidinol => L-Histidinal. L-Histidinol + NAD+ <=> L-Histidinal + NADH + H+ (R03012, EC 1.1.1.23). Catalysed by histidinol dehydrogenase: hisD (I8920_06390).
10) L-Histidinal => L-Histidine. L-Histidinal + H2O + NAD+ <=> L-Histidine + NADH + H+ (R01163, EC 1.1.1.23). Catalysed by histidinol dehydrogenase: hisD.

Urea cycle (module M00029, partly present)
1) Ammonia => Carbamoyl phosphate. Reaction R00149.
2) Carbamoyl phosphate + L-Ornithine => L-Citrulline. Carbamoyl phosphate + L-Ornithine <=> Orthophosphate + L-Citrulline (R01398, EC 2.1.3.3). Catalysed by ornithine carbamoyltransferase: argF (I8920_13310).
3) L-Citrulline + L-Aspartate => N-(L-Arginino)succinate. Reaction R01954.
4) N-(L-Arginino)succinate => L-Arginine + Fumarate. N-(L-Arginino)succinate <=> Fumarate + L-Arginine (R01086, EC 4.3.2.1). Catalysed by argininosuccinate lyase: argH (I8920_13300).
5) L-Arginine => L-Ornithine + Urea. L-Arginine + H2O <=> L-Ornithine + Urea (R00551, EC 3.5.3.1). Catalysed by arginase: I8920_08985.

Further reactions
L-Aspartate 4-semialdehyde => (2S,4S)-4-Hydroxy-2,3,4,5-tetrahydrodipicolinate. L-Aspartate 4-semialdehyde + Pyruvate <=> (2S,4S)-4-Hydroxy-2,3,4,5-tetrahydrodipicolinate + H2O (R10147, EC 4.3.3.7). Catalysed by 4-hydroxy-tetrahydrodipicolinate synthase: dapA (I8920_05290).
2,3,4,5-Tetrahydrodipicolinate => N-Succinyl-2-L-amino-6-oxoheptanedioate. Succinyl-CoA + 2,3,4,5-Tetrahydrodipicolinate + H2O <=> CoA + N-Succinyl-2-L-amino-6-oxoheptanedioate (R04365, EC 2.3.1.117). Catalysed by 2,3,4,5-tetrahydropyridine-2,6-dicarboxylate N-succinyltransferase: dapD (I8920_04145).
N-Succinyl-2-L-amino-6-oxoheptanedioate => N-Succinyl-LL-2,6-diaminoheptanedioate. N-Succinyl-LL-2,6-diaminoheptanedioate + 2-Oxoglutarate <=> N-Succinyl-2-L-amino-6-oxoheptanedioate + L-Glutamate (R04475, EC 2.6.1.17). Catalysed by N-succinyldiaminopimelate aminotransferase: I8920_04300.
L-Cystathionine => L-Homocysteine. L-Cystathionine + H2O <=> L-Homocysteine + Ammonia + Pyruvate (R01286, EC 4.4.1.13). Catalysed by cysteine-S-conjugate beta-lyase: I8920_14030.
L-Threonine => 2-Oxobutanoate. L-Threonine <=> 2-Oxobutanoate + Ammonia (R00996, EC 4.3.1.19). Catalysed by threonine dehydratase: I8920_03735.
S-Adenosyl-L-homocysteine => S-Ribosyl-L-homocysteine. S-Adenosyl-L-homocysteine + H2O <=> S-Ribosyl-L-homocysteine + Adenine (R00194, EC 3.2.2.9). Catalysed by adenosylhomocysteine nucleosidase: mtnN (I8920_03235).
N-(5-Phospho-D-ribosyl)anthranilate <=> 1-(2-Carboxyphenylamino)-1-deoxy-D-ribulose 5-phosphate (R03509, EC 5.3.1.24). Catalysed by phosphoribosyl isomerase A: priA.
1-(2-Carboxyphenylamino)-1-deoxy-D-ribulose 5-phosphate => Indoleglycerol phosphate. 1-(2-Carboxyphenylamino)-1-deoxy-D-ribulose 5-phosphate <=> Indoleglycerol phosphate + CO2 + H2O (R03508, EC 4.1.1.48). Catalysed by indole-3-glycerol phosphate synthase: trpC (I8920_08470).
(R)-2-Methylmalate => 2-Methylmaleate. (R)-2-Methylmalate <=> 2-Methylmaleate + H2O (R03896, EC 4.2.1.35). Catalysed by 3-isopropylmalate/(R)-2-methylmalate dehydratase large subunit: leuC (I8920_09720); 3-isopropylmalate/(R)-2-methylmalate dehydratase small subunit: leuD (I8920_09715).
2-Methylmaleate => D-erythro-3-Methylmalate. 2-Methylmaleate + H2O <=> D-erythro-3-Methylmalate (R03898, EC 4.2.1.35). Catalysed by 3-isopropylmalate/(R)-2-methylmalate dehydratase large subunit: leuC; 3-isopropylmalate/(R)-2-methylmalate dehydratase small subunit: leuD.
O-Phospho-L-serine => L-Serine. O-Phospho-L-serine + H2O <=> L-Serine + Orthophosphate (R00582, EC 3.1.3.3). Catalysed by phosphoserine phosphatase: serB (I8920_08235).
Prephenate => Phenylpyruvate. Prephenate <=> Phenylpyruvate + H2O + CO2 (R01373, EC 4.2.1.51). Catalysed by prephenate dehydratase: pheA (I8920_12305).
Phenylpyruvate => L-Phenylalanine. L-Phenylalanine + 2-Oxoglutarate <=> Phenylpyruvate + L-Glutamate (R00694, EC 2.6.1.1). Catalysed by aspartate aminotransferase: I8920_10935.
3-(4-Hydroxyphenyl)pyruvate => L-Tyrosine. L-Tyrosine + 2-Oxoglutarate <=> 3-(4-Hydroxyphenyl)pyruvate + L-Glutamate (R00734, EC 2.6.1.1). Catalysed by aspartate aminotransferase: I8920_10935.
Citrate <=> Isocitrate (R01324, EC 4.2.1.3). Catalysed by aconitate hydratase A / 2-methylisocitrate dehydratase: I8920_07285.
L-Arogenate => L-Phenylalanine. L-Arogenate <=> L-Phenylalanine + H2O + CO2 (R00691, EC 4.2.1.51). Catalysed by prephenate dehydratase: pheA.
3-Methyl-2-oxobutanoic acid => alpha-Isopropylmalate. alpha-Isopropylmalate + CoA <=> Acetyl-CoA + 3-Methyl-2-oxobutanoic acid + H2O (R01213, EC 2.3.3.13). Catalysed by 2-isopropylmalate synthase: leuA (I8920_06615).
alpha-Isopropylmalate => (2R,3S)-3-Isopropylmalate. (2R,3S)-3-Isopropylmalate <=> alpha-Isopropylmalate (R10170, EC 4.2.1.33). Catalysed by 3-isopropylmalate/(R)-2-methylmalate dehydratase large subunit: leuC; 3-isopropylmalate/(R)-2-methylmalate dehydratase small subunit: leuD.
L-Aspartate <=> Oxaloacetate. L-Aspartate + 2-Oxoglutarate <=> Oxaloacetate + L-Glutamate (R00355, EC 2.6.1.1). Catalysed by aspartate aminotransferase: I8920_10935.
L-Glutamate => L-Glutamine. ATP + L-Glutamate + Ammonia <=> ADP + Orthophosphate + L-Glutamine (R00253, EC 6.3.1.2). Catalysed by glutamine synthetase: glnA (I8920_07150), glnA (I8920_07175).
L-Serine => Pyruvate. L-Serine <=> Pyruvate + Ammonia (R00220, EC 4.3.1.19). Catalysed by threonine dehydratase: I8920_03735.
(S)-1-Pyrroline-5-carboxylate => L-Proline. L-Proline + NAD+ <=> (S)-1-Pyrroline-5-carboxylate + NADH + H+ (R01248, EC 1.5.1.2). Catalysed by pyrroline-5-carboxylate reductase: proC.
O-Phospho-L-serine => L-Cysteine. O-Phospho-L-serine + Hydrogen sulfide <=> L-Cysteine + Orthophosphate (R07274, EC 2.5.1.47). Catalysed by cysteine synthase: cysK.
L-Histidinol => L-Histidine. L-Histidinol + 2 NAD+ + H2O <=> L-Histidine + 2 NADH + 2 H+ (R01158, EC 1.1.1.23). Catalysed by histidinol dehydrogenase: hisD.

Modules complete in this genome
Valine/isoleucine biosynthesis, pyruvate => valine / 2-oxobutanoate => isoleucine (M00019)
Cysteine biosynthesis, serine => cysteine (M00021)
Shikimate pathway, phosphoenolpyruvate + erythrose-4P => chorismate (M00022)
Ornithine biosynthesis, glutamate => ornithine (M00028)
Formaldehyde assimilation, ribulose monophosphate pathway (M00345)
Citrate cycle, first carbon oxidation, oxaloacetate => 2-oxoglutarate (M00010)
Glycolysis, core module involving three-carbon compounds (M00002)
Pentose phosphate pathway, non-oxidative phase, fructose-6P => ribose-5P (M00007)
Proline biosynthesis, glutamate => proline (M00015)
Lysine biosynthesis, succinyl-DAP pathway, aspartate => lysine (M00016)
Isoleucine biosynthesis, threonine => 2-oxobutanoate => isoleucine (M00570)
Leucine biosynthesis, 2-oxoisovalerate => 2-oxoisocaproate (M00432)
